A KEGG organism pathway
Organism: Clostridium botulinum B Eklund 17B (NRP) (Prokaryotes > Bacteria > Clostridia > Clostridium)
Genes are placed on KEGG's reference pathway by orthology. The organism may not use every step.

## Genes
  recJ (CLL_A0784): single-stranded-DNA-specific exonuclease RecJ [K07462; EC 3.1.-.-]
  ssb (CLL_A3586): single-strand binding protein [K03111]
  CLL_A2769: single-strand binding protein [K03111]
  CLL_A3368: single-strand binding family protein [K03111]
  CLL_A2275: single-strand binding family protein [K03111]
  CLL_A1933: single-strand binding family protein [K03111]
  CLL_0019: single-strand binding protein [K03111]
  CLL_A0004: DNA replication and repair protein RecF [K03629]
  recO (CLL_A0907): DNA repair protein RecO [K03584]
  recR (CLL_A3445): recombination protein RecR [K06187]
  recA (CLL_A1287): protein RecA [K03553]
  polA (CLL_A2645): DNA polymerase I [K02335; EC 2.7.7.7]
  ruvA (CLL_A1022): Holliday junction DNA helicase RuvA [K03550]
  ruvB (CLL_A1023): Holliday junction DNA helicase RuvB [K03551; EC 5.6.2.4]
  recG (CLL_A1228): ATP-dependent DNA helicase RecG [K03655; EC 5.6.2.4]
  CLL_A0516: helicase, RecD/TraA family [K03581; EC 3.1.11.5]
  CLL_A3338: DNA polymerase III subunit alpha [K02337; EC 2.7.7.7]
  polC (CLL_A1268): DNA polymerase III, alpha subunit, Gram-positive type [K03763; EC 2.7.7.7]
  dnaN (CLL_A0002): DNA polymerase III, beta subunit [K02338; EC 2.7.7.7]
  dnaX (CLL_A3447): DNA polymerase III, gamma and tau subunit [K02343; EC 2.7.7.7]
  holA (CLL_A0882): DNA polymerase III, delta subunit [K02340; EC 2.7.7.7]
  CLL_A0200: DNA polymerase III subunits gamma and tau [K02341; EC 2.7.7.7]
  CLL_A2019: DNA polymerase III subunit epsilon [K02342; EC 2.7.7.7]
  CLL_A2570: exonuclease, RNase T and DNA polymerase III [K02342; EC 2.7.7.7]
  priA (CLL_A1214): primosomal protein N' [K04066; EC 5.6.2.4]

The pathway described above: Homologous recombination - Clostridium botulinum B Eklund 17B (NRP)
KEGG pathway cbk03440
Class: Genetic Information Processing > Replication and repair
